Biosynthesis of secondary metabolites - Pseudomonas nanhaiensis (part 3 of 3)
KEGG pathway pnn01110
Organism: Pseudomonas nanhaiensis (Prokaryotes > Bacteria > other Gammaproteobacteria > Halopseudomonas)
Projected from a reference pathway through KEGG orthologs, so not all of it need apply to this organism.
Only part of this genome's gene assignments is listed here.

## Further reactions
  1,2-Diacyl-sn-glycerol <=> Phosphatidate. ATP + 1,2-Diacyl-sn-glycerol <=> ADP + Phosphatidate (R02240, EC 2.7.1.107). Catalysed by diacylglycerol kinase (ATP): KEM63_12455.
  Links Triacylglycerol and 1,2-Diacyl-sn-glycerol. Triacylglycerol + CoA <=> 1,2-Diacyl-sn-glycerol + Acyl-CoA (R02251, EC 2.3.1.20). Catalysed by wax synthase / diacylglycerol O-acyltransferase: KEM63_03505.
  ADP <=> ATP. ATP + NDP <=> ADP + Nucleoside triphosphate (R00331, EC 2.7.4.6). Catalysed by nucleoside-diphosphate kinase: ndk (KEM63_03010).
  L-Glutamate 5-semialdehyde <=> L-Glutamyl 5-phosphate. L-Glutamate 5-semialdehyde + Orthophosphate + NADP+ <=> L-Glutamyl 5-phosphate + NADPH + H+ (R03313, EC 1.2.1.41). Catalysed by glutamate-5-semialdehyde dehydrogenase: KEM63_04110.
  N-Acetyl-L-glutamate 5-semialdehyde <=> N-Acetyl-L-glutamate 5-phosphate. N-Acetyl-L-glutamate 5-semialdehyde + Orthophosphate + NADP+ <=> N-Acetyl-L-glutamate 5-phosphate + NADPH + H+ (R03443, EC 1.2.1.38). Catalysed by N-acetyl-gamma-glutamyl-phosphate reductase: KEM63_15050.
  L-Ornithine <=> Putrescine. L-Ornithine <=> Putrescine + CO2 (R00670, EC 4.1.1.17). Catalysed by ornithine decarboxylase: KEM63_02790.
  sn-Glycerol 3-phosphate <=> Glycerone phosphate. sn-Glycerol 3-phosphate + NAD+ <=> Glycerone phosphate + NADH + H+ (R00842, EC 1.1.1.94). Catalysed by glycerol-3-phosphate dehydrogenase (NAD(P)+): KEM63_06955.
  sn-Glycerol 3-phosphate <=> Glycerone phosphate. sn-Glycerol 3-phosphate + NADP+ <=> Glycerone phosphate + NADPH + H+ (R00844, EC 1.1.1.94). Catalysed by glycerol-3-phosphate dehydrogenase (NAD(P)+): KEM63_06955.
  sn-Glycerol 3-phosphate <=> Glycerone phosphate. sn-Glycerol 3-phosphate + FAD <=> Glycerone phosphate + FADH2 (R00848, EC 1.1.5.3). Catalysed by glycerol-3-phosphate dehydrogenase: glpD (KEM63_10790).
  sn-Glycerol 3-phosphate <=> 1-Acyl-sn-glycerol 3-phosphate. sn-Glycerol 3-phosphate + Acyl-CoA <=> 1-Acyl-sn-glycerol 3-phosphate + CoA (R00851, EC 2.3.1.15). Catalysed by glycerol-3-phosphate O-acyltransferase: plsB (KEM63_12945).
  sn-Glycerol 3-phosphate <=> 1-Acyl-sn-glycerol 3-phosphate. Acyl phosphate + sn-Glycerol 3-phosphate <=> 1-Acyl-sn-glycerol 3-phosphate + Orthophosphate (R12241, EC 2.3.1.275). Catalysed by acyl phosphate:glycerol-3-phosphate acyltransferase: plsY (KEM63_01875).
  D-Ribulose 5-phosphate <=> D-Xylulose 5-phosphate (R01529, EC 5.1.3.1). Catalysed by ribulose-phosphate 3-epimerase: rpe (KEM63_01965).
  2-Polyprenyl-6-methoxyphenol <=> 2-Polyprenyl-6-methoxy-1,4-benzoquinone. 2-Polyprenyl-6-methoxyphenol + Oxygen <=> 2-Polyprenyl-6-methoxy-1,4-benzoquinone + H2O (R08773, EC 1.14.13.-). Catalysed by 2-octaprenyl-6-methoxyphenol hydroxylase: ubiH.
  2-Polyprenyl-6-methoxy-1,4-benzoquinone <=> 2-Polyprenyl-3-methyl-6-methoxy-1,4-benzoquinone. 2-Polyprenyl-6-methoxy-1,4-benzoquinone + S-Adenosyl-L-methionine <=> 2-Polyprenyl-3-methyl-6-methoxy-1,4-benzoquinone + S-Adenosyl-L-homocysteine (R08774). Catalysed by demethylmenaquinone methyltransferase / 2-methoxy-6-polyprenyl-1,4-benzoquinol methylase: ubiE.
  2-Polyprenyl-3-methyl-6-methoxy-1,4-benzoquinone <=> 2-Polyprenyl-3-methyl-5-hydroxy-6-methoxy-1,4-benzoquinone. 2-Polyprenyl-3-methyl-6-methoxy-1,4-benzoquinone + Reduced acceptor + Oxygen <=> 2-Polyprenyl-3-methyl-5-hydroxy-6-methoxy-1,4-benzoquinone + Acceptor + H2O (R08775, EC 1.14.13.-). Catalysed by 3-demethoxyubiquinol 3-hydroxylase: coq7.
  D-Fructose 6-phosphate <=> D-Fructose 1,6-bisphosphate. ATP + D-Fructose 6-phosphate <=> ADP + D-Fructose 1,6-bisphosphate (R00756, EC 2.7.1.11). Catalysed by ATP-dependent phosphofructokinase / diphosphate-dependent phosphofructokinase: KEM63_04075.
  D-Fructose 1,6-bisphosphate <=> Glycerone phosphate + D-Glyceraldehyde 3-phosphate (R01068, EC 4.1.2.13). Catalysed by fructose-bisphosphate aldolase, class II: fba (KEM63_02085).
  D-Glyceraldehyde 3-phosphate <=> Glycerone phosphate (R01015, EC 5.3.1.1). Catalysed by triosephosphate isomerase (TIM): tpiA (KEM63_14505).
  D-Glyceraldehyde 3-phosphate <=> 3-Phospho-D-glyceroyl phosphate. D-Glyceraldehyde 3-phosphate + Orthophosphate + NAD+ <=> 3-Phospho-D-glyceroyl phosphate + NADH + H+ (R01061, EC 1.2.1.12). Catalysed by glyceraldehyde 3-phosphate dehydrogenase (phosphorylating): KEM63_09055.
  D-Glyceraldehyde 3-phosphate + D-Fructose 6-phosphate <=> D-Erythrose 4-phosphate + D-Xylulose 5-phosphate. D-Fructose 6-phosphate + D-Glyceraldehyde 3-phosphate <=> D-Erythrose 4-phosphate + D-Xylulose 5-phosphate (R01067, EC 2.2.1.1). Catalysed by transketolase: tkt (KEM63_02070).
  D-Glyceraldehyde 3-phosphate + Sedoheptulose 7-phosphate <=> D-Xylulose 5-phosphate + D-Ribose 5-phosphate. Sedoheptulose 7-phosphate + D-Glyceraldehyde 3-phosphate <=> D-Ribose 5-phosphate + D-Xylulose 5-phosphate (R01641, EC 2.2.1.1). Catalysed by transketolase: tkt.
  D-Ribose 5-phosphate <=> 5-Phospho-alpha-D-ribose 1-diphosphate. ATP + D-Ribose 5-phosphate <=> AMP + 5-Phospho-alpha-D-ribose 1-diphosphate (R01049, EC 2.7.6.1). Catalysed by ribose-phosphate pyrophosphokinase: KEM63_14165.
  D-Ribose 5-phosphate <=> D-Ribulose 5-phosphate (R01056, EC 5.3.1.6). Catalysed by ribose 5-phosphate isomerase A: rpiA (KEM63_02305).
  D-Glyceraldehyde 3-phosphate + Sedoheptulose 7-phosphate <=> D-Erythrose 4-phosphate + D-Fructose 6-phosphate. Sedoheptulose 7-phosphate + D-Glyceraldehyde 3-phosphate <=> D-Erythrose 4-phosphate + D-Fructose 6-phosphate (R08575, EC 2.2.1.2). Catalysed by transaldolase: tal (KEM63_09770).
  D-Fructose 6-phosphate <=> D-Fructose 1,6-bisphosphate. Diphosphate + D-Fructose 6-phosphate <=> Orthophosphate + D-Fructose 1,6-bisphosphate (R00764, EC 2.7.1.90). Catalysed by ATP-dependent phosphofructokinase / diphosphate-dependent phosphofructokinase: KEM63_04075.
  2-Oxoadipate <=> Glutaryl-CoA. 2-Oxoadipate + CoA + NAD+ <=> Glutaryl-CoA + CO2 + NADH + H+ (R01933, EC 1.2.1.-). Catalysed by dihydrolipoyl dehydrogenase: lpdA; 2-oxoglutarate dehydrogenase E2 component (dihydrolipoamide succinyltransferase): odhB.
  Glutaryl-CoA <=> Crotonoyl-CoA. Glutaryl-CoA + Electron-transferring flavoprotein <=> Crotonoyl-CoA + Reduced electron-transferring flavoprotein + CO2 (R02488, EC 1.3.8.6). Catalysed by glutaryl-CoA dehydrogenase: KEM63_02015.
  Indole <=> L-Tryptophan. L-Serine + Indole <=> L-Tryptophan + H2O (R00674, EC 4.2.1.20). Catalysed by tryptophan synthase alpha chain: trpA; tryptophan synthase beta chain: trpB.
  Urea <=> Urea-1-carboxylate. ATP + Urea + HCO3- <=> ADP + Orthophosphate + Urea-1-carboxylate (R00774, EC 6.3.4.6). Catalysed by urea/guanidine carboxylase: uca (KEM63_03185).
  Urea-1-carboxylate <=> CO2. Urea-1-carboxylate + H2O <=> 2 CO2 + 2 Ammonia (R00005, EC 3.5.1.54). Catalysed by allophanate hydrolase: atzF (KEM63_02785).
  L-Arginine <=> Agmatine. L-Arginine <=> Agmatine + CO2 (R00566, EC 4.1.1.19). Catalysed by arginine decarboxylase: KEM63_06015; arginine decarboxylase: speA (KEM63_04695).
  Agmatine <=> N-Carbamoylputrescine. Agmatine + H2O <=> N-Carbamoylputrescine + Ammonia (R01416, EC 3.5.3.12). Catalysed by agmatine deiminase: aguA (KEM63_00930).
  Prephenate <=> 3-(4-Hydroxyphenyl)pyruvate. Prephenate + NAD+ <=> 3-(4-Hydroxyphenyl)pyruvate + CO2 + NADH + H+ (R01728, EC 1.3.1.12). Catalysed by cyclohexadieny/prephenate dehydrogenase / 3-phosphoshikimate 1-carboxyvinyltransferase: KEM63_10935.
  Isocitrate <=> Oxalosuccinate. Isocitrate + NADP+ <=> Oxalosuccinate + NADPH + H+ (R01899, EC 1.1.1.42). Catalysed by isocitrate dehydrogenase: icd (KEM63_08010).
  Oxalosuccinate <=> 2-Oxoglutarate. Oxalosuccinate <=> 2-Oxoglutarate + CO2 (R00268, EC 1.1.1.42). Catalysed by isocitrate dehydrogenase: icd.
  (S)-Malate <=> Oxaloacetate. (S)-Malate + Quinone <=> Oxaloacetate + Hydroquinone (R00361, EC 1.1.5.4). Catalysed by malate dehydrogenase (quinone): mqo (KEM63_03600).
  (S)-Malate <=> Fumarate. (S)-Malate <=> Fumarate + H2O (R01082, EC 4.2.1.2). Catalysed by fumarate hydratase, class I: KEM63_04910; fumarate hydratase, class II: fumC (KEM63_11135).
  D-Glucose 1-phosphate <=> alpha-D-Glucose 6-phosphate (R00959, EC 5.4.2.2). Catalysed by phosphomannomutase / phosphoglucomutase: KEM63_16340.
  alpha-D-Glucose 6-phosphate <=> beta-D-Glucose 6-phosphate (R02739, EC 5.1.3.15, 5.3.1.9). Catalysed by glucose-6-phosphate 1-epimerase: KEM63_08120; glucose-6-phosphate isomerase: pgi (KEM63_05780).
  beta-D-Glucose 6-phosphate <=> D-Glucono-1,5-lactone 6-phosphate. beta-D-Glucose 6-phosphate + NADP+ <=> D-Glucono-1,5-lactone 6-phosphate + NADPH + H+ (R02736, EC 1.1.1.363, 1.1.1.49). Catalysed by glucose-6-phosphate 1-dehydrogenase: zwf (KEM63_16590).
  D-Glucono-1,5-lactone 6-phosphate <=> 6-Phospho-D-gluconate. D-Glucono-1,5-lactone 6-phosphate + H2O <=> 6-Phospho-D-gluconate (R02035, EC 3.1.1.31). Catalysed by 6-phosphogluconolactonase: pgl (KEM63_04925).
  beta-D-Glucose 6-phosphate <=> D-Glucono-1,5-lactone 6-phosphate. beta-D-Glucose 6-phosphate + NAD+ <=> D-Glucono-1,5-lactone 6-phosphate + NADH + H+ (R10907, EC 1.1.1.363). Catalysed by glucose-6-phosphate 1-dehydrogenase: zwf.
  alpha-D-Glucose 6-phosphate <=> beta-D-Fructose 6-phosphate (R02740, EC 5.3.1.9). Catalysed by glucose-6-phosphate isomerase: pgi.
  alpha-D-Glucose 6-phosphate <=> D-Fructose 6-phosphate (R13199, EC 5.3.1.9). Catalysed by glucose-6-phosphate isomerase: pgi.
  D-Glucose 1-phosphate <=> D-Glucose 6-phosphate (R08639, EC 5.4.2.2). Catalysed by phosphomannomutase / phosphoglucomutase: KEM63_16340.
  D-Glucose <=> D-Glucono-1,5-lactone. D-Glucose + Ubiquinone <=> D-Glucono-1,5-lactone + Ubiquinol (R06620, EC 1.1.5.2). Catalysed by quinoprotein glucose dehydrogenase: KEM63_08250.
  D-Glucose 6-phosphate <=> D-Fructose 6-phosphate (R00771, EC 5.3.1.9). Catalysed by glucose-6-phosphate isomerase: pgi.
  1D-myo-Inositol 3-phosphate <=> myo-Inositol. 1D-myo-Inositol 3-phosphate + H2O <=> myo-Inositol + Orthophosphate (R01187, EC 3.1.3.25). Catalysed by myo-inositol-1(or 4)-monophosphatase: KEM63_02990, KEM63_11300.
  Starch <=> D-Glucose 1-phosphate. Starch + Orthophosphate <=> Amylose + D-Glucose 1-phosphate (R02111, EC 2.4.1.1). Catalysed by glycogen phosphorylase: glgP (KEM63_12135); 4-alpha-glucanotransferase: malQ (KEM63_13175).
  Starch <=> Maltose + Dextrin. Starch <=> Dextrin + Maltose (R02112, EC 3.2.1.1). Catalysed by maltose alpha-D-glucosyltransferase / alpha-amylase: treS (KEM63_13230).
  Maltodextrin <=> Maltose. Maltodextrin + H2O <=> Maltose (R11262, EC 3.2.1.1). Catalysed by maltose alpha-D-glucosyltransferase / alpha-amylase: treS.
  L-Homoserine <=> O-Succinyl-L-homoserine. Succinyl-CoA + L-Homoserine <=> CoA + O-Succinyl-L-homoserine (R01777, EC 2.3.1.46). Catalysed by homoserine O-acetyltransferase/O-succinyltransferase: KEM63_14965, KEM63_16030.
  Succinate <=> Succinyl-CoA. ATP + Succinate + CoA <=> ADP + Orthophosphate + Succinyl-CoA (R00405, EC 6.2.1.5). Catalysed by succinyl-CoA synthetase alpha subunit: sucD (KEM63_06095); succinyl-CoA synthetase beta subunit: sucC (KEM63_06090).
  Succinate <=> Fumarate. Quinone + Succinate <=> Hydroquinone + Fumarate (R02164, EC 1.3.5.1). Catalysed by succinate dehydrogenase flavoprotein subunit: KEM63_06065; succinate dehydrogenase iron-sulfur subunit: KEM63_06070; succinate dehydrogenase cytochrome b subunit: sdhC (KEM63_06055); succinate dehydrogenase membrane anchor subunit: sdhD (KEM63_06060).
  L-Threonine <=> 2-Oxobutanoate. L-Threonine <=> 2-Oxobutanoate + Ammonia (R00996, EC 4.3.1.19). Catalysed by threonine dehydratase: ilvA.
  Links Echinenone and 3'-Hydroxyechinenone. Echinenone + 2 Reduced ferredoxin + H+ + Oxygen <=> 3'-Hydroxyechinenone + 2 Oxidized ferredoxin + H2O (R07561, EC 1.14.15.24). Catalysed by beta-carotene 3-hydroxylase: KEM63_01770.
  Links 3'-Hydroxyechinenone and Adonixanthin. 3'-Hydroxyechinenone + 2 Reduced ferredoxin + H+ + Oxygen <=> Adonixanthin + 2 Oxidized ferredoxin + H2O (R07569, EC 1.14.15.24). Catalysed by beta-carotene 3-hydroxylase: KEM63_01770.
  Echinenone <=> 3-Hydroxyechinenone. Echinenone + 2 Reduced ferredoxin + H+ + Oxygen <=> 3-Hydroxyechinenone + 2 Oxidized ferredoxin + H2O (R07562, EC 1.14.15.24). Catalysed by beta-carotene 3-hydroxylase: KEM63_01770.
  3-Hydroxyechinenone <=> Adonixanthin. 3-Hydroxyechinenone + 2 Reduced ferredoxin + H+ + Oxygen <=> Adonixanthin + 2 Oxidized ferredoxin + H2O (R07570, EC 1.14.15.24). Catalysed by beta-carotene 3-hydroxylase: KEM63_01770.
  Zeaxanthin <=> Zeaxanthin diglucoside. Zeaxanthin + 2 UDP-glucose <=> Zeaxanthin diglucoside + 2 UDP (R07574, EC 2.4.1.276). Catalysed by zeaxanthin glucosyltransferase: KEM63_01750.
  Penicillin <=> 6-Aminopenicillanate. Penicillin + H2O <=> Carboxylate + 6-Aminopenicillanate (R02170, EC 3.5.1.11). Catalysed by penicillin G amidase: KEM63_06985.
  Penicillin <=> Penicilloic acid. Penicillin + H2O <=> Penicilloic acid (R06363, EC 3.5.2.6). Catalysed by beta-lactamase class A: KEM63_08705.
  Fe-coproporphyrin III <=> Coproporphyrin III. Fe-coproporphyrin III + 2 H+ <=> Coproporphyrin III + Fe2+ (R11329, EC 4.99.1.9). Catalysed by protoporphyrin/coproporphyrin ferrochelatase: hemH.
  Aminofructose 6-phosphate <=> Iminoerythrose 4-phosphate. Aminofructose 6-phosphate + D-Ribose 5-phosphate <=> Iminoerythrose 4-phosphate + Sedoheptulose 7-phosphate (R06590, EC 2.2.1.1). Catalysed by transketolase: tkt.
  AMP <=> ADP. ATP + AMP <=> 2 ADP (R00127, EC 2.7.4.3). Catalysed by adenylate kinase: adk (KEM63_12965).
  IMP <=> 1-(5'-Phosphoribosyl)-5-formamido-4-imidazolecarboxamide. IMP + H2O <=> 1-(5'-Phosphoribosyl)-5-formamido-4-imidazolecarboxamide (R01127, EC 3.5.4.10). Catalysed by phosphoribosylaminoimidazolecarboxamide formyltransferase / IMP cyclohydrolase: purH (KEM63_04000).
  IMP <=> Xanthosine 5'-phosphate. IMP + NAD+ + H2O <=> Xanthosine 5'-phosphate + NADH + H+ (R01130, EC 1.1.1.205). Catalysed by IMP dehydrogenase: guaB (KEM63_03070).
  Xanthosine 5'-phosphate <=> Xanthine. Xanthosine 5'-phosphate + Diphosphate <=> Xanthine + 5-Phospho-alpha-D-ribose 1-diphosphate (R02142, EC 2.4.2.8). Catalysed by hypoxanthine phosphoribosyltransferase: KEM63_14025.
  Xanthosine 5'-phosphate <=> Xanthosine. Xanthosine 5'-phosphate + H2O <=> Xanthosine + Orthophosphate (R02719, EC 3.1.3.5). Catalysed by 5'-nucleotidase: KEM63_09420; 5'/3'-nucleotidase: surE (KEM63_04800), surE (KEM63_05465).
  Xanthosine <=> Xanthine. Xanthosine + Orthophosphate <=> Xanthine + alpha-D-Ribose 1-phosphate (R02297, EC 2.4.2.1). Catalysed by purine/pyrimidine-nucleoside phosphorylase: KEM63_06025.
  L-Asparagine <=> L-Aspartate. L-Asparagine + H2O <=> L-Aspartate + Ammonia (R00485, EC 3.5.1.1). Catalysed by L-asparaginase: KEM63_13940.
  Sulfate <=> Adenylyl sulfate. ATP + Sulfate <=> Diphosphate + Adenylyl sulfate (R00529, EC 2.7.7.4). Catalysed by bifunctional enzyme CysN/CysC: cysN (KEM63_13570); sulfate adenylyltransferase subunit 2: cysD (KEM63_13580).
  L-Asparagine <=> L-Aspartate. ATP + L-Aspartate + L-Glutamine + H2O <=> AMP + Diphosphate + L-Asparagine + L-Glutamate (R00578, EC 6.3.5.4). Catalysed by asparagine synthase (glutamine-hydrolysing): KEM63_00730.
  N-Acetylornithine <=> L-Ornithine. N-Acetylornithine + H2O <=> Acetate + L-Ornithine (R00669, EC 3.5.1.16). Catalysed by acetylornithine deacetylase: argE (KEM63_02550).
  Ethanol <=> Acetaldehyde. Ethanol + NAD+ <=> Acetaldehyde + NADH + H+ (R00754, EC 1.1.1.1). Catalysed by S-(hydroxymethyl)glutathione dehydrogenase / alcohol dehydrogenase: KEM63_04780.
  5-Phosphoribosylamine <=> 5-Phospho-alpha-D-ribose 1-diphosphate. 5-Phosphoribosylamine + Diphosphate + L-Glutamate <=> L-Glutamine + 5-Phospho-alpha-D-ribose 1-diphosphate + H2O (R01072, EC 2.4.2.14). Catalysed by amidophosphoribosyltransferase: purF (KEM63_07155).
  L-Leucine <=> 4-Methyl-2-oxopentanoate. L-Leucine + H2O + NAD+ <=> 4-Methyl-2-oxopentanoate + Ammonia + NADH + H+ (R01088, EC 1.4.1.9). Catalysed by leucine dehydrogenase: KEM63_02730.
  L-Leucine <=> 4-Methyl-2-oxopentanoate. L-Leucine + 2-Oxoglutarate <=> 4-Methyl-2-oxopentanoate + L-Glutamate (R01090, EC 2.6.1.42). Catalysed by branched-chain amino acid aminotransferase: KEM63_03660.
  Butanoyl-CoA <=> Crotonoyl-CoA. Butanoyl-CoA + FAD <=> FADH2 + Crotonoyl-CoA (R01175, EC 1.3.8.7). Catalysed by acyl-CoA dehydrogenase: KEM63_05000, KEM63_05480, KEM63_08605.
  beta-D-Glucose <=> beta-D-Glucose 6-phosphate. Polyphosphate + beta-D-Glucose <=> Polyphosphate + beta-D-Glucose 6-phosphate (R02187, EC 2.7.1.63). Catalysed by polyphosphate glucokinase: KEM63_11235.
  Apo-[acyl-carrier protein] <=> Acyl-carrier protein. CoA + Apo-[acyl-carrier protein] <=> Adenosine 3',5'-bisphosphate + Acyl-carrier protein (R01625, EC 2.7.8.7). Catalysed by holo-[acyl-carrier protein] synthase: KEM63_13005.
  Homoisocitrate <=> 2-Oxoadipate. Homoisocitrate + NAD+ <=> 2-Oxoadipate + CO2 + NADH + H+ (R01934, EC 1.1.1.87). Catalysed by homoisocitrate dehydrogenase: KEM63_14200.
  (S)-3-Hydroxybutanoyl-CoA <=> Acetoacetyl-CoA. (S)-3-Hydroxybutanoyl-CoA + NAD+ <=> Acetoacetyl-CoA + NADH + H+ (R01975, EC 1.1.1.35). Catalysed by 3-hydroxyacyl-CoA dehydrogenase / enoyl-CoA hydratase / 3-hydroxybutyryl-CoA epimerase / enoyl-CoA isomerase: fadB (KEM63_09130).
  alpha-D-Glucose <=> alpha-D-Glucose 6-phosphate. Polyphosphate + alpha-D-Glucose <=> Polyphosphate + alpha-D-Glucose 6-phosphate (R02189, EC 2.7.1.63). Catalysed by polyphosphate glucokinase: KEM63_11235.
  Long-chain alcohol <=> Wax ester. Long-chain acyl-CoA + Long-chain alcohol <=> CoA + Wax ester (R13459, EC 2.3.1.75). Catalysed by wax synthase / diacylglycerol O-acyltransferase: KEM63_03505.
  (S)-3-Hydroxybutanoyl-CoA <=> Crotonoyl-CoA. (S)-3-Hydroxybutanoyl-CoA <=> Crotonoyl-CoA + H2O (R03026, EC 4.2.1.17). Catalysed by 3-hydroxyacyl-CoA dehydrogenase / enoyl-CoA hydratase / 3-hydroxybutyryl-CoA epimerase / enoyl-CoA isomerase: fadB.
  (S)-2-Methylbutanoyl-CoA <=> 2-Methylbut-2-enoyl-CoA. (S)-2-Methylbutanoyl-CoA + Acceptor <=> 2-Methylbut-2-enoyl-CoA + Reduced acceptor (R03172, EC 1.3.8.7). Catalysed by acyl-CoA dehydrogenase: KEM63_05000, KEM63_05480, KEM63_08605.
  5-Phosphoribosylamine <=> 5'-Phosphoribosylglycinamide. ATP + 5-Phosphoribosylamine + Glycine <=> ADP + Orthophosphate + 5'-Phosphoribosylglycinamide (R04144, EC 6.3.4.13). Catalysed by phosphoribosylamine---glycine ligase: purD (KEM63_03995).
  5'-Phosphoribosylglycinamide <=> 5'-Phosphoribosyl-N-formylglycinamide. 10-Formyltetrahydrofolate + 5'-Phosphoribosylglycinamide <=> Tetrahydrofolate + 5'-Phosphoribosyl-N-formylglycinamide (R04325, EC 2.1.2.2). Catalysed by phosphoribosylglycinamide formyltransferase 1: purN (KEM63_12085).
  5'-Phosphoribosyl-N-formylglycinamide <=> 2-(Formamido)-N1-(5'-phosphoribosyl)acetamidine. ATP + 5'-Phosphoribosyl-N-formylglycinamide + L-Glutamine + H2O <=> ADP + Orthophosphate + 2-(Formamido)-N1-(5'-phosphoribosyl)acetamidine + L-Glutamate (R04463, EC 6.3.5.3). Catalysed by phosphoribosylformylglycinamidine synthase: purL (KEM63_13555).
  2-(Formamido)-N1-(5'-phosphoribosyl)acetamidine <=> Aminoimidazole ribotide. ATP + 2-(Formamido)-N1-(5'-phosphoribosyl)acetamidine <=> ADP + Orthophosphate + Aminoimidazole ribotide (R04208, EC 6.3.3.1). Catalysed by phosphoribosylformylglycinamidine cyclo-ligase: purM (KEM63_12080).
  Aminoimidazole ribotide <=> 5-Carboxyamino-1-(5-phospho-D-ribosyl)imidazole. ATP + Aminoimidazole ribotide + HCO3- <=> ADP + Orthophosphate + 5-Carboxyamino-1-(5-phospho-D-ribosyl)imidazole (R07404, EC 6.3.4.18). Catalysed by 5-(carboxyamino)imidazole ribonucleotide synthase: KEM63_16720.
  5-Carboxyamino-1-(5-phospho-D-ribosyl)imidazole <=> 1-(5-Phospho-D-ribosyl)-5-amino-4-imidazolecarboxylate (R07405, EC 5.4.99.18). Catalysed by 5-(carboxyamino)imidazole ribonucleotide mutase: purE (KEM63_16715).
  1-(5-Phospho-D-ribosyl)-5-amino-4-imidazolecarboxylate <=> 1-(5'-Phosphoribosyl)-5-amino-4-(N-succinocarboxamide)-imidazole. ATP + 1-(5-Phospho-D-ribosyl)-5-amino-4-imidazolecarboxylate + L-Aspartate <=> ADP + Orthophosphate + 1-(5'-Phosphoribosyl)-5-amino-4-(N-succinocarboxamide)-imidazole (R04591, EC 6.3.2.6). Catalysed by phosphoribosylaminoimidazole-succinocarboxamide synthase: purC (KEM63_11830).
  1-(5'-Phosphoribosyl)-5-amino-4-(N-succinocarboxamide)-imidazole <=> 1-(5'-Phosphoribosyl)-5-amino-4-imidazolecarboxamide. 1-(5'-Phosphoribosyl)-5-amino-4-(N-succinocarboxamide)-imidazole <=> Fumarate + 1-(5'-Phosphoribosyl)-5-amino-4-imidazolecarboxamide (R04559, EC 4.3.2.2). Catalysed by adenylosuccinate lyase: purB (KEM63_07985).
  1-(5'-Phosphoribosyl)-5-amino-4-imidazolecarboxamide <=> 1-(5'-Phosphoribosyl)-5-formamido-4-imidazolecarboxamide. 10-Formyltetrahydrofolate + 1-(5'-Phosphoribosyl)-5-amino-4-imidazolecarboxamide <=> Tetrahydrofolate + 1-(5'-Phosphoribosyl)-5-formamido-4-imidazolecarboxamide (R04560, EC 2.1.2.3). Catalysed by phosphoribosylaminoimidazolecarboxamide formyltransferase / IMP cyclohydrolase: purH.
  5'-Phosphoribosylglycinamide <=> 5'-Phosphoribosyl-N-formylglycinamide. Formate + ATP + 5'-Phosphoribosylglycinamide <=> ADP + Orthophosphate + 5'-Phosphoribosyl-N-formylglycinamide (R06974, EC 6.3.1.21). Catalysed by phosphoribosylglycinamide formyltransferase 2: purT (KEM63_13425).
  (2S,3S)-3-Hydroxy-2-methylbutanoyl-CoA <=> 2-Methylacetoacetyl-CoA. (2S,3S)-3-Hydroxy-2-methylbutanoyl-CoA + NAD+ <=> 2-Methylacetoacetyl-CoA + NADH + H+ (R04203, EC 1.1.1.35). Catalysed by 3-hydroxyacyl-CoA dehydrogenase / enoyl-CoA hydratase / 3-hydroxybutyryl-CoA epimerase / enoyl-CoA isomerase: fadB.
  (2S,3S)-3-Hydroxy-2-methylbutanoyl-CoA <=> 2-Methylbut-2-enoyl-CoA. (2S,3S)-3-Hydroxy-2-methylbutanoyl-CoA <=> 2-Methylbut-2-enoyl-CoA + H2O (R04204, EC 4.2.1.17). Catalysed by 3-hydroxyacyl-CoA dehydrogenase / enoyl-CoA hydratase / 3-hydroxybutyryl-CoA epimerase / enoyl-CoA isomerase: fadB.
  2-Octaprenyl-6-methoxy-1,4-benzoquinone <=> 2-Octaprenyl-3-methyl-6-methoxy-1,4-benzoquinone. 2-Octaprenyl-6-methoxy-1,4-benzoquinone + S-Adenosyl-L-methionine <=> 2-Octaprenyl-3-methyl-6-methoxy-1,4-benzoquinone + S-Adenosyl-L-homocysteine (R04990). Catalysed by demethylmenaquinone methyltransferase / 2-methoxy-6-polyprenyl-1,4-benzoquinol methylase: ubiE.
  2-Octaprenyl-3-methyl-5-hydroxy-6-methoxy-1,4-benzoquinone <=> Ubiquinone-8. 2-Octaprenyl-3-methyl-5-hydroxy-6-methoxy-1,4-benzoquinone + S-Adenosyl-L-methionine <=> Ubiquinone-8 + S-Adenosyl-L-homocysteine (R05614, EC 2.1.1.64). Catalysed by 2-polyprenyl-6-hydroxyphenyl methylase / 3-demethylubiquinone-9 3-methyltransferase: ubiG.
  UDP-glucose <=> D-Glucose 1-phosphate. UTP + D-Glucose 1-phosphate <=> Diphosphate + UDP-glucose (R00289, EC 2.7.7.9). Catalysed by UTP--glucose-1-phosphate uridylyltransferase: galU (KEM63_05770).
  alpha,alpha'-Trehalose 6-phosphate <=> alpha,alpha-Trehalose. alpha,alpha'-Trehalose 6-phosphate + H2O <=> alpha,alpha-Trehalose + Orthophosphate (R02778, EC 3.1.3.12). Catalysed by trehalose 6-phosphate phosphatase: otsB (KEM63_02215).
  Prephytoene diphosphate <=> all-trans-Phytoene + Diphosphate (R07270, EC 2.5.1.32). Catalysed by 15-cis-phytoene synthase: KEM63_01765.
  Enzyme N6-(dihydrolipoyl)lysine + NAD+ <=> Enzyme N6-(lipoyl)lysine + NADH + H+ (R07618, EC 1.8.1.4). Catalysed by dihydrolipoyl dehydrogenase: lpdA.

## Other genes on the map
  glpE (KEM63_01910): thiosulfate sulfurtransferase GlpE [K02439; EC 2.8.1.1]
  plsX (KEM63_08900): phosphate acyltransferase PlsX [K03621; EC 2.3.1.274]
  aguB (KEM63_00925): N-carbamoylputrescine amidase [K12251; EC 3.5.1.53]

## Modules complete in this genome
  Valine/isoleucine biosynthesis, pyruvate => valine / 2-oxobutanoate => isoleucine (M00019)
  Cysteine biosynthesis, serine => cysteine (M00021)
  Shikimate pathway, phosphoenolpyruvate + erythrose-4P => chorismate (M00022)
  Tryptophan biosynthesis, chorismate => tryptophan (M00023)
  Phenylalanine biosynthesis, chorismate => phenylpyruvate => phenylalanine (M00024)
  Riboflavin biosynthesis, plants and bacteria, GTP => riboflavin/FMN/FAD (M00125)
  C10-C20 isoprenoid biosynthesis, bacteria (M00364)
  Histidine biosynthesis, PRPP => histidine (M00026)
  Tyrosine biosynthesis, chorismate => arogenate => tyrosine (M00040)
  Ubiquinone biosynthesis, prokaryotes, chorismate (+ polyprenyl-PP) => ubiquinol (M00117)
  Threonine biosynthesis, aspartate => homoserine => threonine (M00018)
  Heme biosynthesis, plants and bacteria, glutamate => heme (M00121)
  C5 isoprenoid biosynthesis, non-mevalonate pathway (M00096)
  Lycopene biosynthesis, geranylgeranyl-PP => lycopene (M00097)
  Leucine biosynthesis, 2-oxoisovalerate => 2-oxoisocaproate (M00432)
  Siroheme biosynthesis, glutamyl-tRNA => siroheme (M00846)
  Zeaxanthin biosynthesis, lycopene => beta-carotene => zeaxanthin (M01045)

## Related pathways
  Glycolysis / Gluconeogenesis; Citrate cycle (TCA cycle); Pentose phosphate pathway; Ascorbate and aldarate metabolism; Mycolic acid biosynthesis; Ubiquinone and other terpenoid-quinone biosynthesis; Arginine biosynthesis; Purine metabolism; Alanine, aspartate and glutamate metabolism; Glycine, serine and threonine metabolism; Monobactam biosynthesis; Cysteine and methionine metabolism; Valine, leucine and isoleucine degradation; Valine, leucine and isoleucine biosynthesis; Lysine biosynthesis; Penicillin and cephalosporin biosynthesis; Carbapenem biosynthesis; Histidine metabolism; Tryptophan metabolism; Phenylalanine, tyrosine and tryptophan biosynthesis; Novobiocin biosynthesis; Cyanoamino acid metabolism; Starch and sucrose metabolism; Streptomycin biosynthesis; Polyketide sugar unit biosynthesis; Glycerophospholipid metabolism; alpha-Linolenic acid metabolism; Glyoxylate and dicarboxylate metabolism; Butanoate metabolism; Riboflavin metabolism; Pantothenate and CoA biosynthesis; Porphyrin metabolism; Terpenoid backbone biosynthesis; Carotenoid biosynthesis; Biosynthesis of various plant secondary metabolites
